One subsystem of Pseudomonas_aeruginosa_X9820_SEED_model (liaochen1988/Source_code_for_Pseudomonas_Metabolomics_Paper), a genome-scale metabolic model of Pseudomonas aeruginosa: 9 reactions and 6 genes.
The model file names no subsystems; reactions are grouped by the subsystem or pathway that their identifiers have in BiGG, VMH, KEGG or MetaCyc, so a group may be only a fragment of its pathway.

1. rxn03012, EC 3.5.99.-
   L-2-Amino-6-oxopimelate => H2O + H+ + tetrahydrodipicolinate  (cytosol_0)
   Genes: unknown gene

2. Acetyl-CoA:L-2,3,4,5-tetrahydrodipicolinate N2-acetyltransferase, EC 2.3.1.89
   H2O + Acetyl-CoA + tetrahydrodipicolinate <=> CoA + L-2-Acetamido-6-oxopimelate  (cytosol_0)
   Genes: fig|287.6627.peg.4165

3. Succinyl CoA 2 3 4 5 tetrahydropyridine 2 6 dicarboxylate N succinyltransferase, EC 2.3.1.117
   CoA + N-Succinyl-L-2-amino-6-oxopimelate => H2O + Succinyl-CoA + tetrahydrodipicolinate  (cytosol_0)
   Genes: fig|287.6627.peg.1321 or fig|287.6627.peg.1321

4. N-Succinyl-LL-2,6-diaminoheptanedioate amidohydrolase, EC 3.5.1.18
   H2O + N-Succinyl-L-2,6-diaminopimelate <=> Succinate + LL-2,6-Diaminopimelate  (cytosol_0)
   Genes: fig|287.6627.peg.4133 or fig|287.6627.peg.4145

5. LL-2,6-Diaminoheptanedioate 2-epimerase, EC 5.1.1.7
   LL-2,6-Diaminopimelate <=> meso-2,6-Diaminopimelate  (cytosol_0)
   Genes: fig|287.6627.peg.5704

6. meso 2 6 diaminoheptanedioate carboxy lyase L lysine forming, EC 4.1.1.20
   H+ + meso-2,6-Diaminopimelate <=> CO2 + L-Lysine  (cytosol_0)
   Genes: fig|287.6627.peg.5703

7. UDP N acetylmuramoyl L alanyl D glutamate L meso 2 6 diaminoheptanedioate gamma ligase ADP forming, EC 6.3.2.13
   UDP-N-acetylmuramoyl-L-alanyl-D-glutamate + meso-2,6-Diaminopimelate + ATP => ADP + Phosphate + UDP-N-acetylmuramoyl-L-alanyl-D-gamma-glutamyl-meso-2-6-diaminopimelate + H+  (cytosol_0)
   Genes: unknown gene

8. UDP N acetylmuramoyl L alanyl D glutamyl meso 2 6 diaminoheptanedioate D alanyl D alanine ligaseADP forming, EC 6.3.2.10, 6.3.2.15
   Ala-Ala + UDP-N-acetylmuramoyl-L-alanyl-D-gamma-glutamyl-meso-2-6-diaminopimelate + ATP => ADP + UDP-N-acetylmuramoyl-L-alanyl-D-glutamyl-6-carboxy-L-lysyl-D-alanyl- D-alanine + Phosphate + H+  (cytosol_0)
   Genes: unknown gene

9. L-2-Aminoadipate:2-oxoglutarate aminotransferase, EC 2.6.1.39
   2-Oxoadipate + L-Glutamate => 2-Oxoglutarate + L-2-Aminoadipate  (cytosol_0)
   Genes: unknown gene

Subsystem: Lysine biosynthesis